Cardiolipin Biosynthesis CL(11:0/13:0/18:2(9Z,11Z)/i-19:0) (SMP0258016)

Organism: Mus musculus
Category: Metabolite Pathway / Metabolic

Summary
Cardiolipin (CL) is an important component of the inner mitochondrial membrane where it constitutes about 20% of the total lipid composition. It is essential for the optimal function of numerous enzymes that are involved in mitochondrial energy metabolism (Wikipedia). Cardiolipin biosynthesis occurs mainly in the mitochondria, but there also exists an alternative synthesis route for CDP-diacylglycerol that takes place in the endoplasmic reticulum. This second route may supplement this pathway. All membrane-localized enzymes are coloured dark green in the image. First, dihydroxyacetone phosphate (or glycerone phosphate) from glycolysis is used by the cytosolic enzyme glycerol-3-phosphate dehydrogenase [NAD(+)] to synthesize sn-glycerol 3-phosphate. Second, the mitochondrial outer membrane enzyme glycerol-3-phosphate acyltransferase esterifies an acyl-group to the sn-1 position of sn-glycerol 3-phosphate to form 1-acyl-sn-glycerol 3-phosphate (lysophosphatidic acid or LPA). Third, the enzyme 1-acyl-sn-glycerol-3-phosphate acyltransferase converts LPA into phosphatidic acid (PA or 1,2-diacyl-sn-glycerol 3-phosphate) by esterifying an acyl-group to the sn-2 position of the glycerol backbone. PA is then transferred to the inner mitochondrial membrane to continue cardiolipin synthesis. Fourth, magnesium-dependent phosphatidate cytidylyltransferase catalyzes the conversion of PA into CDP-diacylglycerol. Fifth, CDP-diacylglycerol--glycerol-3-phosphate 3-phosphatidyltransferase synthesizes phosphatidylglycerophosphate (PGP). Sixth, phosphatidylglycerophosphatase and protein-tyrosine phosphatase dephosphorylates PGP to form phosphatidylglycerol (PG). Last, cardiolipin synthase catalyzes the synthesis of cardiolipin by transferring a phosphatidyl group from a second CDP-diacylglycerol to PG. It requires a divalent metal cation cofactor.

References
PMID 3027100, PMID 3755721, PMID 3015943, PMID 1721057, PMID 16682971, PMID 16141072